One subsystem of AGORA2 Erysipelotrichaceae bacterium I46, a genome-scale metabolic model of Erysipelotrichaceae bacterium I46, version 2.01: 10 reactions and 12 genes.

- D-Erythrose 4-phosphate + Water + Phosphoenolpyruvate => 2-Dehydro-3-deoxy-D-arabino-heptonate 7-phosphate + hydrogenphosphate in the cytosol. 3-deoxy-D-arabino-heptulosonate 7-phosphate synthetase (EC 4.1.2.15), encoded by unknown genes and (A4V01_RS12250 or A4V01_RS01645).
- 2-Dehydro-3-deoxy-D-arabino-heptonate 7-phosphate => 3-Dehydroquinate + hydrogenphosphate in the cytosol. 3-dehydroquinate synthase (EC 4.2.3.4), encoded by A4V01_RS01635.
- 3-Dehydroquinate => 3-Dehydroshikimate + Water in the cytosol. 3-dehydroquinate dehydratase, irreversible (EC 4.2.1.10), encoded by A4V01_RS12295 or A4V01_RS00355.
- 3-Dehydroshikimate + proton + Nicotinamide adenine dinucleotide phosphate - reduced <=> Nicotinamide adenine dinucleotide phosphate + Shikimate in the cytosol. shikimate dehydrogenase (EC 1.1.1.25), encoded by A4V01_RS12255 or A4V01_RS12270.
- ATP + Shikimate => ADP + proton + Shikimate 5-phosphate in the cytosol. shikimate kinase (EC 2.7.1.71), encoded by A4V01_RS12255.
- Phosphoenolpyruvate + Shikimate 5-phosphate <=> 5-O-(1-Carboxyvinyl)-3-phosphoshikimate + hydrogenphosphate in the cytosol. 3-phosphoshikimate 1-carboxyvinyltransferase (EC 2.5.1.19), encoded by A4V01_RS01650.
- 5-O-(1-Carboxyvinyl)-3-phosphoshikimate => chorismate + hydrogenphosphate in the cytosol. chorismate synthase (EC 4.2.3.5), encoded by A4V01_RS01640.
- L-Arogenate + Oxaloacetate <=> L-aspartate + Prephenate in the cytosol. L-arogenate:2-oxoglutarate aminotransferase (EC 2.6.1.57), encoded by A4V01_RS01530.
- proton + Prephenate => Carbon dioxide + Water + keto-phenylpyruvate in the cytosol. prephenate dehydratase (EC 4.2.1.51), encoded by A4V01_RS01535.
- 2-Oxoglutarate + L-phenylalanine <=> L-glutamate + keto-phenylpyruvate in the cytosol. Phenylalanine Transaminase (EC 2.6.1.1, 2.6.1.42, 2.6.1.5, 2.6.1.57, 2.6.1.58, 2.6.1.9), encoded by A4V01_RS01530 or (A4V01_RS07325 and unknown gene).

Subsystem: Phenylalanine metabolism